Lightreactions in an organism or community that the file does not name (part 46 of 52)
Subsystem of Model Exported from COBRA Toolbox (emilpaulitz/PCM), a genome-scale metabolic model of an organism or community that the file does not name. It holds 1629 reactions and 110 genes.

- 2 H2O, water [chloroplast] + 4 H+, proton [chloroplast] + 4 Photon [chloroplast] + 2 Plastoquinone-9 [chloroplast] + 0.0101535 prot_G00236 [chloroplast] + 0.00851752 prot_G00247 [chloroplast] + 0.0043989 prot_G00294 [chloroplast] + 0.00585607 prot_G00357 [chloroplast] + 0.00411388 prot_G00602 [chloroplast] + 0.00354605 prot_G00645 [chloroplast] + 0.00334461 prot_G00899 [chloroplast] + 0.00721216 prot_G00996 [chloroplast] + 0.0106338 prot_G01424 [chloroplast] + 0.0266649 prot_G01579 [chloroplast] + 0.0118793 prot_G01693 [chloroplast] + 0.0033811 prot_G01701 [chloroplast] + 0.0170967 prot_G01712 [chloroplast] + 0.0144323 prot_P56761 [chloroplast] + 0.00342562 prot_P56779 [chloroplast] + 0.00150243 prot_P56781 [chloroplast] + 0.0025454 prot_P56782 [chloroplast] + 0.00239724 prot_P56790 [chloroplast] + 0.00163125 prot_P60129 [chloroplast] + 0.00139477 prot_P61839 [chloroplast] + 0.00161446 prot_P62095 [chloroplast] + 0.00152104 prot_P62100 [chloroplast] + 0.00138054 prot_P62109 [chloroplast] + 0.00172321 prot_P62113 [chloroplast] -> O2, oxygen [chloroplast] + 4 H+, proton [thylakoidLumen] + 2 Plastoquinol-9 [chloroplast]. photosystem II (EC 1.10.3.9), encoded by ATSah_0_CG10480 and ATSah_0_CG10880 and ATSah_0_CG10890 and ATSah_0_CG11420 and ATSah_0_1G15510 and ATSah_0_1G42560 and ATSah_0_1G60130 and ATSah_0_1G70900 and ATSah_0_2G15380 and ATSah_0_2G30860 and ATSah_0_3G30240 and ATSah_0_4G29200 and ATSah_0_5G64760 and AtCg00070 and AtCg00080 and AtCg00220 and AtCg00270 and AtCg00300 and AtCg00550 and AtCg00560 and AtCg00570 and AtCg00580 and AtCg00690 and AtCg00700.
- 2 H2O, water [chloroplast] + 4 H+, proton [chloroplast] + 4 Photon [chloroplast] + 2 Plastoquinone-9 [chloroplast] + 0.0101535 prot_G00236 [chloroplast] + 0.00851752 prot_G00247 [chloroplast] + 0.0043989 prot_G00294 [chloroplast] + 0.00585607 prot_G00357 [chloroplast] + 0.00411388 prot_G00602 [chloroplast] + 0.00354605 prot_G00645 [chloroplast] + 0.00334461 prot_G00899 [chloroplast] + 0.0105954 prot_G00948 [chloroplast] + 0.00747528 prot_G01087 [chloroplast] + 0.0115563 prot_G01681 [chloroplast] + 0.0033811 prot_G01701 [chloroplast] + 0.0170967 prot_G01712 [chloroplast] + 0.0266649 prot_G01722 [chloroplast] + 0.0144323 prot_P56761 [chloroplast] + 0.00342562 prot_P56779 [chloroplast] + 0.00150243 prot_P56781 [chloroplast] + 0.0025454 prot_P56782 [chloroplast] + 0.00239724 prot_P56790 [chloroplast] + 0.00163125 prot_P60129 [chloroplast] + 0.00139477 prot_P61839 [chloroplast] + 0.00161446 prot_P62095 [chloroplast] + 0.00152104 prot_P62100 [chloroplast] + 0.00138054 prot_P62109 [chloroplast] + 0.00172321 prot_P62113 [chloroplast] -> O2, oxygen [chloroplast] + 4 H+, proton [thylakoidLumen] + 2 Plastoquinol-9 [chloroplast]. photosystem II (EC 1.10.3.9), encoded by ATSah_0_CG10340 and ATSah_0_CG10620 and ATSah_0_CG10880 and ATSah_0_CG10890 and ATSah_0_1G15510 and ATSah_0_1G42560 and ATSah_0_1G60130 and ATSah_0_1G70900 and ATSah_0_2G15380 and ATSah_0_2G30860 and ATSah_0_3G30240 and ATSah_0_3G46130 and ATSah_0_4G14820 and AtCg00070 and AtCg00080 and AtCg00220 and AtCg00270 and AtCg00300 and AtCg00550 and AtCg00560 and AtCg00570 and AtCg00580 and AtCg00690 and AtCg00700.
- 2 H2O, water [chloroplast] + 4 H+, proton [chloroplast] + 4 Photon [chloroplast] + 2 Plastoquinone-9 [chloroplast] + 0.0101535 prot_G00236 [chloroplast] + 0.00851752 prot_G00247 [chloroplast] + 0.0043989 prot_G00294 [chloroplast] + 0.00585607 prot_G00357 [chloroplast] + 0.00411388 prot_G00602 [chloroplast] + 0.00354605 prot_G00645 [chloroplast] + 0.00334461 prot_G00899 [chloroplast] + 0.0105954 prot_G00948 [chloroplast] + 0.00747528 prot_G01087 [chloroplast] + 0.0266649 prot_G01579 [chloroplast] + 0.0033811 prot_G01591 [chloroplast] + 0.0170967 prot_G01606 [chloroplast] + 0.0118793 prot_G01662 [chloroplast] + 0.0144323 prot_P56761 [chloroplast] + 0.00342562 prot_P56779 [chloroplast] + 0.00150243 prot_P56781 [chloroplast] + 0.0025454 prot_P56782 [chloroplast] + 0.00239724 prot_P56790 [chloroplast] + 0.00163125 prot_P60129 [chloroplast] + 0.00139477 prot_P61839 [chloroplast] + 0.00161446 prot_P62095 [chloroplast] + 0.00152104 prot_P62100 [chloroplast] + 0.00138054 prot_P62109 [chloroplast] + 0.00172321 prot_P62113 [chloroplast] -> O2, oxygen [chloroplast] + 4 H+, proton [thylakoidLumen] + 2 Plastoquinol-9 [chloroplast]. photosystem II (EC 1.10.3.9), encoded by ATSah_0_CG10150 and ATSah_0_CG10480 and ATSah_0_CG10990 and ATSah_0_CG11090 and ATSah_0_1G15510 and ATSah_0_1G42560 and ATSah_0_1G60130 and ATSah_0_1G70900 and ATSah_0_2G15380 and ATSah_0_2G30860 and ATSah_0_3G30240 and ATSah_0_3G46130 and ATSah_0_4G14820 and AtCg00070 and AtCg00080 and AtCg00220 and AtCg00270 and AtCg00300 and AtCg00550 and AtCg00560 and AtCg00570 and AtCg00580 and AtCg00690 and AtCg00700.
- 2 H2O, water [chloroplast] + 4 H+, proton [chloroplast] + 4 Photon [chloroplast] + 2 Plastoquinone-9 [chloroplast] + 0.0101535 prot_G00236 [chloroplast] + 0.00851752 prot_G00247 [chloroplast] + 0.0043989 prot_G00294 [chloroplast] + 0.00585607 prot_G00357 [chloroplast] + 0.00411388 prot_G00602 [chloroplast] + 0.00354605 prot_G00645 [chloroplast] + 0.00334461 prot_G00899 [chloroplast] + 0.0105954 prot_G00948 [chloroplast] + 0.00747528 prot_G01087 [chloroplast] + 0.0266649 prot_G01579 [chloroplast] + 0.0170967 prot_G01637 [chloroplast] + 0.0118793 prot_G01662 [chloroplast] + 0.0033811 prot_G01673 [chloroplast] + 0.0144323 prot_P56761 [chloroplast] + 0.00342562 prot_P56779 [chloroplast] + 0.00150243 prot_P56781 [chloroplast] + 0.0025454 prot_P56782 [chloroplast] + 0.00239724 prot_P56790 [chloroplast] + 0.00163125 prot_P60129 [chloroplast] + 0.00139477 prot_P61839 [chloroplast] + 0.00161446 prot_P62095 [chloroplast] + 0.00152104 prot_P62100 [chloroplast] + 0.00138054 prot_P62109 [chloroplast] + 0.00172321 prot_P62113 [chloroplast] -> O2, oxygen [chloroplast] + 4 H+, proton [thylakoidLumen] + 2 Plastoquinol-9 [chloroplast]. photosystem II (EC 1.10.3.9), encoded by ATSah_0_CG10150 and ATSah_0_CG10480 and ATSah_0_CG10980 and ATSah_0_CG11100 and ATSah_0_1G15510 and ATSah_0_1G42560 and ATSah_0_1G60130 and ATSah_0_1G70900 and ATSah_0_2G15380 and ATSah_0_2G30860 and ATSah_0_3G30240 and ATSah_0_3G46130 and ATSah_0_4G14820 and AtCg00070 and AtCg00080 and AtCg00220 and AtCg00270 and AtCg00300 and AtCg00550 and AtCg00560 and AtCg00570 and AtCg00580 and AtCg00690 and AtCg00700.
- 2 H2O, water [chloroplast] + 4 H+, proton [chloroplast] + 4 Photon [chloroplast] + 2 Plastoquinone-9 [chloroplast] + 0.0101535 prot_G00236 [chloroplast] + 0.00851752 prot_G00247 [chloroplast] + 0.0043989 prot_G00294 [chloroplast] + 0.00585607 prot_G00357 [chloroplast] + 0.00411388 prot_G00602 [chloroplast] + 0.00354605 prot_G00645 [chloroplast] + 0.00334461 prot_G00899 [chloroplast] + 0.0105954 prot_G00948 [chloroplast] + 0.00747528 prot_G01087 [chloroplast] + 0.0266649 prot_G01579 [chloroplast] + 0.0170967 prot_G01606 [chloroplast] + 0.0033811 prot_G01673 [chloroplast] + 0.0118793 prot_G01704 [chloroplast] + 0.0144323 prot_P56761 [chloroplast] + 0.00342562 prot_P56779 [chloroplast] + 0.00150243 prot_P56781 [chloroplast] + 0.0025454 prot_P56782 [chloroplast] + 0.00239724 prot_P56790 [chloroplast] + 0.00163125 prot_P60129 [chloroplast] + 0.00139477 prot_P61839 [chloroplast] + 0.00161446 prot_P62095 [chloroplast] + 0.00152104 prot_P62100 [chloroplast] + 0.00138054 prot_P62109 [chloroplast] + 0.00172321 prot_P62113 [chloroplast] -> O2, oxygen [chloroplast] + 4 H+, proton [thylakoidLumen] + 2 Plastoquinol-9 [chloroplast]. photosystem II (EC 1.10.3.9), encoded by ATSah_0_CG10040 and ATSah_0_CG10480 and ATSah_0_CG11090 and ATSah_0_CG11100 and ATSah_0_1G15510 and ATSah_0_1G42560 and ATSah_0_1G60130 and ATSah_0_1G70900 and ATSah_0_2G15380 and ATSah_0_2G30860 and ATSah_0_3G30240 and ATSah_0_3G46130 and ATSah_0_4G14820 and AtCg00070 and AtCg00080 and AtCg00220 and AtCg00270 and AtCg00300 and AtCg00550 and AtCg00560 and AtCg00570 and AtCg00580 and AtCg00690 and AtCg00700.
- 2 H2O, water [chloroplast] + 4 H+, proton [chloroplast] + 4 Photon [chloroplast] + 2 Plastoquinone-9 [chloroplast] + 0.0101535 prot_G00236 [chloroplast] + 0.00851752 prot_G00247 [chloroplast] + 0.0043989 prot_G00294 [chloroplast] + 0.00585607 prot_G00357 [chloroplast] + 0.00411388 prot_G00602 [chloroplast] + 0.00354605 prot_G00645 [chloroplast] + 0.00334461 prot_G00899 [chloroplast] + 0.0105954 prot_G00948 [chloroplast] + 0.00747528 prot_G01087 [chloroplast] + 0.0266649 prot_G01579 [chloroplast] + 0.0170967 prot_G01637 [chloroplast] + 0.0115563 prot_G01681 [chloroplast] + 0.0033811 prot_G01701 [chloroplast] + 0.0144323 prot_P56761 [chloroplast] + 0.00342562 prot_P56779 [chloroplast] + 0.00150243 prot_P56781 [chloroplast] + 0.0025454 prot_P56782 [chloroplast] + 0.00239724 prot_P56790 [chloroplast] + 0.00163125 prot_P60129 [chloroplast] + 0.00139477 prot_P61839 [chloroplast] + 0.00161446 prot_P62095 [chloroplast] + 0.00152104 prot_P62100 [chloroplast] + 0.00138054 prot_P62109 [chloroplast] + 0.00172321 prot_P62113 [chloroplast] -> O2, oxygen [chloroplast] + 4 H+, proton [thylakoidLumen] + 2 Plastoquinol-9 [chloroplast]. photosystem II (EC 1.10.3.9), encoded by ATSah_0_CG10340 and ATSah_0_CG10480 and ATSah_0_CG10890 and ATSah_0_CG10980 and ATSah_0_1G15510 and ATSah_0_1G42560 and ATSah_0_1G60130 and ATSah_0_1G70900 and ATSah_0_2G15380 and ATSah_0_2G30860 and ATSah_0_3G30240 and ATSah_0_3G46130 and ATSah_0_4G14820 and AtCg00070 and AtCg00080 and AtCg00220 and AtCg00270 and AtCg00300 and AtCg00550 and AtCg00560 and AtCg00570 and AtCg00580 and AtCg00690 and AtCg00700.
- 2 H2O, water [chloroplast] + 4 H+, proton [chloroplast] + 4 Photon [chloroplast] + 2 Plastoquinone-9 [chloroplast] + 0.0101535 prot_G00236 [chloroplast] + 0.00851752 prot_G00247 [chloroplast] + 0.0043989 prot_G00294 [chloroplast] + 0.00585607 prot_G00357 [chloroplast] + 0.00411388 prot_G00602 [chloroplast] + 0.00354605 prot_G00645 [chloroplast] + 0.00334461 prot_G00899 [chloroplast] + 0.0105954 prot_G00948 [chloroplast] + 0.00747528 prot_G01087 [chloroplast] + 0.0266649 prot_G01579 [chloroplast] + 0.0033811 prot_G01591 [chloroplast] + 0.0115563 prot_G01681 [chloroplast] + 0.0170967 prot_G01712 [chloroplast] + 0.0144323 prot_P56761 [chloroplast] + 0.00342562 prot_P56779 [chloroplast] + 0.00150243 prot_P56781 [chloroplast] + 0.0025454 prot_P56782 [chloroplast] + 0.00239724 prot_P56790 [chloroplast] + 0.00163125 prot_P60129 [chloroplast] + 0.00139477 prot_P61839 [chloroplast] + 0.00161446 prot_P62095 [chloroplast] + 0.00152104 prot_P62100 [chloroplast] + 0.00138054 prot_P62109 [chloroplast] + 0.00172321 prot_P62113 [chloroplast] -> O2, oxygen [chloroplast] + 4 H+, proton [thylakoidLumen] + 2 Plastoquinol-9 [chloroplast]. photosystem II (EC 1.10.3.9), encoded by ATSah_0_CG10340 and ATSah_0_CG10480 and ATSah_0_CG10880 and ATSah_0_CG10990 and ATSah_0_1G15510 and ATSah_0_1G42560 and ATSah_0_1G60130 and ATSah_0_1G70900 and ATSah_0_2G15380 and ATSah_0_2G30860 and ATSah_0_3G30240 and ATSah_0_3G46130 and ATSah_0_4G14820 and AtCg00070 and AtCg00080 and AtCg00220 and AtCg00270 and AtCg00300 and AtCg00550 and AtCg00560 and AtCg00570 and AtCg00580 and AtCg00690 and AtCg00700.
- 2 H2O, water [chloroplast] + 4 H+, proton [chloroplast] + 4 Photon [chloroplast] + 2 Plastoquinone-9 [chloroplast] + 0.0101535 prot_G00236 [chloroplast] + 0.00851752 prot_G00247 [chloroplast] + 0.0043989 prot_G00294 [chloroplast] + 0.00585607 prot_G00357 [chloroplast] + 0.00411388 prot_G00602 [chloroplast] + 0.00354605 prot_G00645 [chloroplast] + 0.00334461 prot_G00899 [chloroplast] + 0.0105954 prot_G00948 [chloroplast] + 0.00747528 prot_G01087 [chloroplast] + 0.0170967 prot_G01606 [chloroplast] + 0.0266649 prot_G01623 [chloroplast] + 0.0118793 prot_G01662 [chloroplast] + 0.0033811 prot_G01701 [chloroplast] + 0.0144323 prot_P56761 [chloroplast] + 0.00342562 prot_P56779 [chloroplast] + 0.00150243 prot_P56781 [chloroplast] + 0.0025454 prot_P56782 [chloroplast] + 0.00239724 prot_P56790 [chloroplast] + 0.00163125 prot_P60129 [chloroplast] + 0.00139477 prot_P61839 [chloroplast] + 0.00161446 prot_P62095 [chloroplast] + 0.00152104 prot_P62100 [chloroplast] + 0.00138054 prot_P62109 [chloroplast] + 0.00172321 prot_P62113 [chloroplast] -> O2, oxygen [chloroplast] + 4 H+, proton [thylakoidLumen] + 2 Plastoquinol-9 [chloroplast]. photosystem II (EC 1.10.3.9), encoded by ATSah_0_CG10150 and ATSah_0_CG10560 and ATSah_0_CG10890 and ATSah_0_CG11090 and ATSah_0_1G15510 and ATSah_0_1G42560 and ATSah_0_1G60130 and ATSah_0_1G70900 and ATSah_0_2G15380 and ATSah_0_2G30860 and ATSah_0_3G30240 and ATSah_0_3G46130 and ATSah_0_4G14820 and AtCg00070 and AtCg00080 and AtCg00220 and AtCg00270 and AtCg00300 and AtCg00550 and AtCg00560 and AtCg00570 and AtCg00580 and AtCg00690 and AtCg00700.
- 2 H2O, water [chloroplast] + 4 H+, proton [chloroplast] + 4 Photon [chloroplast] + 2 Plastoquinone-9 [chloroplast] + 0.0101535 prot_G00236 [chloroplast] + 0.00851752 prot_G00247 [chloroplast] + 0.0043989 prot_G00294 [chloroplast] + 0.00585607 prot_G00357 [chloroplast] + 0.00411388 prot_G00602 [chloroplast] + 0.00354605 prot_G00645 [chloroplast] + 0.00334461 prot_G00899 [chloroplast] + 0.0105954 prot_G00948 [chloroplast] + 0.00747528 prot_G01087 [chloroplast] + 0.0266649 prot_G01623 [chloroplast] + 0.0118793 prot_G01662 [chloroplast] + 0.0033811 prot_G01673 [chloroplast] + 0.0170967 prot_G01712 [chloroplast] + 0.0144323 prot_P56761 [chloroplast] + 0.00342562 prot_P56779 [chloroplast] + 0.00150243 prot_P56781 [chloroplast] + 0.0025454 prot_P56782 [chloroplast] + 0.00239724 prot_P56790 [chloroplast] + 0.00163125 prot_P60129 [chloroplast] + 0.00139477 prot_P61839 [chloroplast] + 0.00161446 prot_P62095 [chloroplast] + 0.00152104 prot_P62100 [chloroplast] + 0.00138054 prot_P62109 [chloroplast] + 0.00172321 prot_P62113 [chloroplast] -> O2, oxygen [chloroplast] + 4 H+, proton [thylakoidLumen] + 2 Plastoquinol-9 [chloroplast]. photosystem II (EC 1.10.3.9), encoded by ATSah_0_CG10150 and ATSah_0_CG10560 and ATSah_0_CG10880 and ATSah_0_CG11100 and ATSah_0_1G15510 and ATSah_0_1G42560 and ATSah_0_1G60130 and ATSah_0_1G70900 and ATSah_0_2G15380 and ATSah_0_2G30860 and ATSah_0_3G30240 and ATSah_0_3G46130 and ATSah_0_4G14820 and AtCg00070 and AtCg00080 and AtCg00220 and AtCg00270 and AtCg00300 and AtCg00550 and AtCg00560 and AtCg00570 and AtCg00580 and AtCg00690 and AtCg00700.
- 2 H2O, water [chloroplast] + 4 H+, proton [chloroplast] + 4 Photon [chloroplast] + 2 Plastoquinone-9 [chloroplast] + 0.0101535 prot_G00236 [chloroplast] + 0.00851752 prot_G00247 [chloroplast] + 0.0043989 prot_G00294 [chloroplast] + 0.00585607 prot_G00357 [chloroplast] + 0.00411388 prot_G00602 [chloroplast] + 0.00354605 prot_G00645 [chloroplast] + 0.00334461 prot_G00899 [chloroplast] + 0.0105954 prot_G00948 [chloroplast] + 0.00747528 prot_G01087 [chloroplast] + 0.0170967 prot_G01637 [chloroplast] + 0.0118793 prot_G01662 [chloroplast] + 0.0033811 prot_G01701 [chloroplast] + 0.0266649 prot_G01737 [chloroplast] + 0.0144323 prot_P56761 [chloroplast] + 0.00342562 prot_P56779 [chloroplast] + 0.00150243 prot_P56781 [chloroplast] + 0.0025454 prot_P56782 [chloroplast] + 0.00239724 prot_P56790 [chloroplast] + 0.00163125 prot_P60129 [chloroplast] + 0.00139477 prot_P61839 [chloroplast] + 0.00161446 prot_P62095 [chloroplast] + 0.00152104 prot_P62100 [chloroplast] + 0.00138054 prot_P62109 [chloroplast] + 0.00172321 prot_P62113 [chloroplast] -> O2, oxygen [chloroplast] + 4 H+, proton [thylakoidLumen] + 2 Plastoquinol-9 [chloroplast]. photosystem II (EC 1.10.3.9), encoded by ATSah_0_CG10150 and ATSah_0_CG10660 and ATSah_0_CG10890 and ATSah_0_CG10980 and ATSah_0_1G15510 and ATSah_0_1G42560 and ATSah_0_1G60130 and ATSah_0_1G70900 and ATSah_0_2G15380 and ATSah_0_2G30860 and ATSah_0_3G30240 and ATSah_0_3G46130 and ATSah_0_4G14820 and AtCg00070 and AtCg00080 and AtCg00220 and AtCg00270 and AtCg00300 and AtCg00550 and AtCg00560 and AtCg00570 and AtCg00580 and AtCg00690 and AtCg00700.
- 2 H2O, water [chloroplast] + 4 H+, proton [chloroplast] + 4 Photon [chloroplast] + 2 Plastoquinone-9 [chloroplast] + 0.0101535 prot_G00236 [chloroplast] + 0.00851752 prot_G00247 [chloroplast] + 0.0043989 prot_G00294 [chloroplast] + 0.00585607 prot_G00357 [chloroplast] + 0.00411388 prot_G00602 [chloroplast] + 0.00354605 prot_G00645 [chloroplast] + 0.00334461 prot_G00899 [chloroplast] + 0.0105954 prot_G00948 [chloroplast] + 0.00747528 prot_G01087 [chloroplast] + 0.0033811 prot_G01591 [chloroplast] + 0.0118793 prot_G01662 [chloroplast] + 0.0170967 prot_G01712 [chloroplast] + 0.0266649 prot_G01737 [chloroplast] + 0.0144323 prot_P56761 [chloroplast] + 0.00342562 prot_P56779 [chloroplast] + 0.00150243 prot_P56781 [chloroplast] + 0.0025454 prot_P56782 [chloroplast] + 0.00239724 prot_P56790 [chloroplast] + 0.00163125 prot_P60129 [chloroplast] + 0.00139477 prot_P61839 [chloroplast] + 0.00161446 prot_P62095 [chloroplast] + 0.00152104 prot_P62100 [chloroplast] + 0.00138054 prot_P62109 [chloroplast] + 0.00172321 prot_P62113 [chloroplast] -> O2, oxygen [chloroplast] + 4 H+, proton [thylakoidLumen] + 2 Plastoquinol-9 [chloroplast]. photosystem II (EC 1.10.3.9), encoded by ATSah_0_CG10150 and ATSah_0_CG10660 and ATSah_0_CG10880 and ATSah_0_CG10990 and ATSah_0_1G15510 and ATSah_0_1G42560 and ATSah_0_1G60130 and ATSah_0_1G70900 and ATSah_0_2G15380 and ATSah_0_2G30860 and ATSah_0_3G30240 and ATSah_0_3G46130 and ATSah_0_4G14820 and AtCg00070 and AtCg00080 and AtCg00220 and AtCg00270 and AtCg00300 and AtCg00550 and AtCg00560 and AtCg00570 and AtCg00580 and AtCg00690 and AtCg00700.
- 2 H2O, water [chloroplast] + 4 H+, proton [chloroplast] + 4 Photon [chloroplast] + 2 Plastoquinone-9 [chloroplast] + 0.0101535 prot_G00236 [chloroplast] + 0.00851752 prot_G00247 [chloroplast] + 0.0043989 prot_G00294 [chloroplast] + 0.00585607 prot_G00357 [chloroplast] + 0.00411388 prot_G00602 [chloroplast] + 0.00354605 prot_G00645 [chloroplast] + 0.00334461 prot_G00899 [chloroplast] + 0.00721216 prot_G00996 [chloroplast] + 0.0106338 prot_G01424 [chloroplast] + 0.0170967 prot_G01606 [chloroplast] + 0.0118793 prot_G01693 [chloroplast] + 0.0033811 prot_G01701 [chloroplast] + 0.0266649 prot_G01748 [chloroplast] + 0.0144323 prot_P56761 [chloroplast] + 0.00342562 prot_P56779 [chloroplast] + 0.00150243 prot_P56781 [chloroplast] + 0.0025454 prot_P56782 [chloroplast] + 0.00239724 prot_P56790 [chloroplast] + 0.00163125 prot_P60129 [chloroplast] + 0.00139477 prot_P61839 [chloroplast] + 0.00161446 prot_P62095 [chloroplast] + 0.00152104 prot_P62100 [chloroplast] + 0.00138054 prot_P62109 [chloroplast] + 0.00172321 prot_P62113 [chloroplast] -> O2, oxygen [chloroplast] + 4 H+, proton [thylakoidLumen] + 2 Plastoquinol-9 [chloroplast]. photosystem II (EC 1.10.3.9), encoded by ATSah_0_CG10210 and ATSah_0_CG10890 and ATSah_0_CG11090 and ATSah_0_CG11420 and ATSah_0_1G15510 and ATSah_0_1G42560 and ATSah_0_1G60130 and ATSah_0_1G70900 and ATSah_0_2G15380 and ATSah_0_2G30860 and ATSah_0_3G30240 and ATSah_0_4G29200 and ATSah_0_5G64760 and AtCg00070 and AtCg00080 and AtCg00220 and AtCg00270 and AtCg00300 and AtCg00550 and AtCg00560 and AtCg00570 and AtCg00580 and AtCg00690 and AtCg00700.
- 2 H2O, water [chloroplast] + 4 H+, proton [chloroplast] + 4 Photon [chloroplast] + 2 Plastoquinone-9 [chloroplast] + 0.0101535 prot_G00236 [chloroplast] + 0.00851752 prot_G00247 [chloroplast] + 0.0043989 prot_G00294 [chloroplast] + 0.00585607 prot_G00357 [chloroplast] + 0.00411388 prot_G00602 [chloroplast] + 0.00354605 prot_G00645 [chloroplast] + 0.00334461 prot_G00899 [chloroplast] + 0.0105954 prot_G00948 [chloroplast] + 0.00747528 prot_G01087 [chloroplast] + 0.0033811 prot_G01591 [chloroplast] + 0.0266649 prot_G01623 [chloroplast] + 0.0170967 prot_G01637 [chloroplast] + 0.0118793 prot_G01662 [chloroplast] + 0.0144323 prot_P56761 [chloroplast] + 0.00342562 prot_P56779 [chloroplast] + 0.00150243 prot_P56781 [chloroplast] + 0.0025454 prot_P56782 [chloroplast] + 0.00239724 prot_P56790 [chloroplast] + 0.00163125 prot_P60129 [chloroplast] + 0.00139477 prot_P61839 [chloroplast] + 0.00161446 prot_P62095 [chloroplast] + 0.00152104 prot_P62100 [chloroplast] + 0.00138054 prot_P62109 [chloroplast] + 0.00172321 prot_P62113 [chloroplast] -> O2, oxygen [chloroplast] + 4 H+, proton [thylakoidLumen] + 2 Plastoquinol-9 [chloroplast]. photosystem II (EC 1.10.3.9), encoded by ATSah_0_CG10150 and ATSah_0_CG10560 and ATSah_0_CG10980 and ATSah_0_CG10990 and ATSah_0_1G15510 and ATSah_0_1G42560 and ATSah_0_1G60130 and ATSah_0_1G70900 and ATSah_0_2G15380 and ATSah_0_2G30860 and ATSah_0_3G30240 and ATSah_0_3G46130 and ATSah_0_4G14820 and AtCg00070 and AtCg00080 and AtCg00220 and AtCg00270 and AtCg00300 and AtCg00550 and AtCg00560 and AtCg00570 and AtCg00580 and AtCg00690 and AtCg00700.
- 2 H2O, water [chloroplast] + 4 H+, proton [chloroplast] + 4 Photon [chloroplast] + 2 Plastoquinone-9 [chloroplast] + 0.0101535 prot_G00236 [chloroplast] + 0.00851752 prot_G00247 [chloroplast] + 0.0043989 prot_G00294 [chloroplast] + 0.00585607 prot_G00357 [chloroplast] + 0.00411388 prot_G00602 [chloroplast] + 0.00354605 prot_G00645 [chloroplast] + 0.00334461 prot_G00899 [chloroplast] + 0.0105954 prot_G00948 [chloroplast] + 0.00747528 prot_G01087 [chloroplast] + 0.0170967 prot_G01606 [chloroplast] + 0.0033811 prot_G01701 [chloroplast] + 0.0118793 prot_G01704 [chloroplast] + 0.0266649 prot_G01737 [chloroplast] + 0.0144323 prot_P56761 [chloroplast] + 0.00342562 prot_P56779 [chloroplast] + 0.00150243 prot_P56781 [chloroplast] + 0.0025454 prot_P56782 [chloroplast] + 0.00239724 prot_P56790 [chloroplast] + 0.00163125 prot_P60129 [chloroplast] + 0.00139477 prot_P61839 [chloroplast] + 0.00161446 prot_P62095 [chloroplast] + 0.00152104 prot_P62100 [chloroplast] + 0.00138054 prot_P62109 [chloroplast] + 0.00172321 prot_P62113 [chloroplast] -> O2, oxygen [chloroplast] + 4 H+, proton [thylakoidLumen] + 2 Plastoquinol-9 [chloroplast]. photosystem II (EC 1.10.3.9), encoded by ATSah_0_CG10040 and ATSah_0_CG10660 and ATSah_0_CG10890 and ATSah_0_CG11090 and ATSah_0_1G15510 and ATSah_0_1G42560 and ATSah_0_1G60130 and ATSah_0_1G70900 and ATSah_0_2G15380 and ATSah_0_2G30860 and ATSah_0_3G30240 and ATSah_0_3G46130 and ATSah_0_4G14820 and AtCg00070 and AtCg00080 and AtCg00220 and AtCg00270 and AtCg00300 and AtCg00550 and AtCg00560 and AtCg00570 and AtCg00580 and AtCg00690 and AtCg00700.
- 2 H2O, water [chloroplast] + 4 H+, proton [chloroplast] + 4 Photon [chloroplast] + 2 Plastoquinone-9 [chloroplast] + 0.0101535 prot_G00236 [chloroplast] + 0.00851752 prot_G00247 [chloroplast] + 0.0043989 prot_G00294 [chloroplast] + 0.00585607 prot_G00357 [chloroplast] + 0.00411388 prot_G00602 [chloroplast] + 0.00354605 prot_G00645 [chloroplast] + 0.00334461 prot_G00899 [chloroplast] + 0.0105954 prot_G00948 [chloroplast] + 0.00747528 prot_G01087 [chloroplast] + 0.0033811 prot_G01673 [chloroplast] + 0.0118793 prot_G01704 [chloroplast] + 0.0170967 prot_G01712 [chloroplast] + 0.0266649 prot_G01737 [chloroplast] + 0.0144323 prot_P56761 [chloroplast] + 0.00342562 prot_P56779 [chloroplast] + 0.00150243 prot_P56781 [chloroplast] + 0.0025454 prot_P56782 [chloroplast] + 0.00239724 prot_P56790 [chloroplast] + 0.00163125 prot_P60129 [chloroplast] + 0.00139477 prot_P61839 [chloroplast] + 0.00161446 prot_P62095 [chloroplast] + 0.00152104 prot_P62100 [chloroplast] + 0.00138054 prot_P62109 [chloroplast] + 0.00172321 prot_P62113 [chloroplast] -> O2, oxygen [chloroplast] + 4 H+, proton [thylakoidLumen] + 2 Plastoquinol-9 [chloroplast]. photosystem II (EC 1.10.3.9), encoded by ATSah_0_CG10040 and ATSah_0_CG10660 and ATSah_0_CG10880 and ATSah_0_CG11100 and ATSah_0_1G15510 and ATSah_0_1G42560 and ATSah_0_1G60130 and ATSah_0_1G70900 and ATSah_0_2G15380 and ATSah_0_2G30860 and ATSah_0_3G30240 and ATSah_0_3G46130 and ATSah_0_4G14820 and AtCg00070 and AtCg00080 and AtCg00220 and AtCg00270 and AtCg00300 and AtCg00550 and AtCg00560 and AtCg00570 and AtCg00580 and AtCg00690 and AtCg00700.
- 2 H2O, water [chloroplast] + 4 H+, proton [chloroplast] + 4 Photon [chloroplast] + 2 Plastoquinone-9 [chloroplast] + 0.0101535 prot_G00236 [chloroplast] + 0.00851752 prot_G00247 [chloroplast] + 0.0043989 prot_G00294 [chloroplast] + 0.00585607 prot_G00357 [chloroplast] + 0.00411388 prot_G00602 [chloroplast] + 0.00354605 prot_G00645 [chloroplast] + 0.00334461 prot_G00899 [chloroplast] + 0.0105954 prot_G00948 [chloroplast] + 0.00747528 prot_G01087 [chloroplast] + 0.0033811 prot_G01591 [chloroplast] + 0.0170967 prot_G01606 [chloroplast] + 0.0266649 prot_G01623 [chloroplast] + 0.0118793 prot_G01704 [chloroplast] + 0.0144323 prot_P56761 [chloroplast] + 0.00342562 prot_P56779 [chloroplast] + 0.00150243 prot_P56781 [chloroplast] + 0.0025454 prot_P56782 [chloroplast] + 0.00239724 prot_P56790 [chloroplast] + 0.00163125 prot_P60129 [chloroplast] + 0.00139477 prot_P61839 [chloroplast] + 0.00161446 prot_P62095 [chloroplast] + 0.00152104 prot_P62100 [chloroplast] + 0.00138054 prot_P62109 [chloroplast] + 0.00172321 prot_P62113 [chloroplast] -> O2, oxygen [chloroplast] + 4 H+, proton [thylakoidLumen] + 2 Plastoquinol-9 [chloroplast]. photosystem II (EC 1.10.3.9), encoded by ATSah_0_CG10040 and ATSah_0_CG10560 and ATSah_0_CG10990 and ATSah_0_CG11090 and ATSah_0_1G15510 and ATSah_0_1G42560 and ATSah_0_1G60130 and ATSah_0_1G70900 and ATSah_0_2G15380 and ATSah_0_2G30860 and ATSah_0_3G30240 and ATSah_0_3G46130 and ATSah_0_4G14820 and AtCg00070 and AtCg00080 and AtCg00220 and AtCg00270 and AtCg00300 and AtCg00550 and AtCg00560 and AtCg00570 and AtCg00580 and AtCg00690 and AtCg00700.
- 2 H2O, water [chloroplast] + 4 H+, proton [chloroplast] + 4 Photon [chloroplast] + 2 Plastoquinone-9 [chloroplast] + 0.0101535 prot_G00236 [chloroplast] + 0.00851752 prot_G00247 [chloroplast] + 0.0043989 prot_G00294 [chloroplast] + 0.00585607 prot_G00357 [chloroplast] + 0.00411388 prot_G00602 [chloroplast] + 0.00354605 prot_G00645 [chloroplast] + 0.00334461 prot_G00899 [chloroplast] + 0.0105954 prot_G00948 [chloroplast] + 0.00747528 prot_G01087 [chloroplast] + 0.0266649 prot_G01623 [chloroplast] + 0.0170967 prot_G01637 [chloroplast] + 0.0033811 prot_G01673 [chloroplast] + 0.0118793 prot_G01704 [chloroplast] + 0.0144323 prot_P56761 [chloroplast] + 0.00342562 prot_P56779 [chloroplast] + 0.00150243 prot_P56781 [chloroplast] + 0.0025454 prot_P56782 [chloroplast] + 0.00239724 prot_P56790 [chloroplast] + 0.00163125 prot_P60129 [chloroplast] + 0.00139477 prot_P61839 [chloroplast] + 0.00161446 prot_P62095 [chloroplast] + 0.00152104 prot_P62100 [chloroplast] + 0.00138054 prot_P62109 [chloroplast] + 0.00172321 prot_P62113 [chloroplast] -> O2, oxygen [chloroplast] + 4 H+, proton [thylakoidLumen] + 2 Plastoquinol-9 [chloroplast]. photosystem II (EC 1.10.3.9), encoded by ATSah_0_CG10040 and ATSah_0_CG10560 and ATSah_0_CG10980 and ATSah_0_CG11100 and ATSah_0_1G15510 and ATSah_0_1G42560 and ATSah_0_1G60130 and ATSah_0_1G70900 and ATSah_0_2G15380 and ATSah_0_2G30860 and ATSah_0_3G30240 and ATSah_0_3G46130 and ATSah_0_4G14820 and AtCg00070 and AtCg00080 and AtCg00220 and AtCg00270 and AtCg00300 and AtCg00550 and AtCg00560 and AtCg00570 and AtCg00580 and AtCg00690 and AtCg00700.
- 2 H2O, water [chloroplast] + 4 H+, proton [chloroplast] + 4 Photon [chloroplast] + 2 Plastoquinone-9 [chloroplast] + 0.0101535 prot_G00236 [chloroplast] + 0.00851752 prot_G00247 [chloroplast] + 0.0043989 prot_G00294 [chloroplast] + 0.00585607 prot_G00357 [chloroplast] + 0.00411388 prot_G00602 [chloroplast] + 0.00354605 prot_G00645 [chloroplast] + 0.00334461 prot_G00899 [chloroplast] + 0.0105954 prot_G00948 [chloroplast] + 0.00747528 prot_G01087 [chloroplast] + 0.0266649 prot_G01623 [chloroplast] + 0.0115563 prot_G01681 [chloroplast] + 0.0033811 prot_G01701 [chloroplast] + 0.0170967 prot_G01712 [chloroplast] + 0.0144323 prot_P56761 [chloroplast] + 0.00342562 prot_P56779 [chloroplast] + 0.00150243 prot_P56781 [chloroplast] + 0.0025454 prot_P56782 [chloroplast] + 0.00239724 prot_P56790 [chloroplast] + 0.00163125 prot_P60129 [chloroplast] + 0.00139477 prot_P61839 [chloroplast] + 0.00161446 prot_P62095 [chloroplast] + 0.00152104 prot_P62100 [chloroplast] + 0.00138054 prot_P62109 [chloroplast] + 0.00172321 prot_P62113 [chloroplast] -> O2, oxygen [chloroplast] + 4 H+, proton [thylakoidLumen] + 2 Plastoquinol-9 [chloroplast]. photosystem II (EC 1.10.3.9), encoded by ATSah_0_CG10340 and ATSah_0_CG10560 and ATSah_0_CG10880 and ATSah_0_CG10890 and ATSah_0_1G15510 and ATSah_0_1G42560 and ATSah_0_1G60130 and ATSah_0_1G70900 and ATSah_0_2G15380 and ATSah_0_2G30860 and ATSah_0_3G30240 and ATSah_0_3G46130 and ATSah_0_4G14820 and AtCg00070 and AtCg00080 and AtCg00220 and AtCg00270 and AtCg00300 and AtCg00550 and AtCg00560 and AtCg00570 and AtCg00580 and AtCg00690 and AtCg00700.
- 2 H2O, water [chloroplast] + 4 H+, proton [chloroplast] + 4 Photon [chloroplast] + 2 Plastoquinone-9 [chloroplast] + 0.0101535 prot_G00236 [chloroplast] + 0.00851752 prot_G00247 [chloroplast] + 0.0043989 prot_G00294 [chloroplast] + 0.00585607 prot_G00357 [chloroplast] + 0.00411388 prot_G00602 [chloroplast] + 0.00354605 prot_G00645 [chloroplast] + 0.00334461 prot_G00899 [chloroplast] + 0.0105954 prot_G00948 [chloroplast] + 0.00747528 prot_G01087 [chloroplast] + 0.0033811 prot_G01591 [chloroplast] + 0.0170967 prot_G01637 [chloroplast] + 0.0118793 prot_G01704 [chloroplast] + 0.0266649 prot_G01737 [chloroplast] + 0.0144323 prot_P56761 [chloroplast] + 0.00342562 prot_P56779 [chloroplast] + 0.00150243 prot_P56781 [chloroplast] + 0.0025454 prot_P56782 [chloroplast] + 0.00239724 prot_P56790 [chloroplast] + 0.00163125 prot_P60129 [chloroplast] + 0.00139477 prot_P61839 [chloroplast] + 0.00161446 prot_P62095 [chloroplast] + 0.00152104 prot_P62100 [chloroplast] + 0.00138054 prot_P62109 [chloroplast] + 0.00172321 prot_P62113 [chloroplast] -> O2, oxygen [chloroplast] + 4 H+, proton [thylakoidLumen] + 2 Plastoquinol-9 [chloroplast]. photosystem II (EC 1.10.3.9), encoded by ATSah_0_CG10040 and ATSah_0_CG10660 and ATSah_0_CG10980 and ATSah_0_CG10990 and ATSah_0_1G15510 and ATSah_0_1G42560 and ATSah_0_1G60130 and ATSah_0_1G70900 and ATSah_0_2G15380 and ATSah_0_2G30860 and ATSah_0_3G30240 and ATSah_0_3G46130 and ATSah_0_4G14820 and AtCg00070 and AtCg00080 and AtCg00220 and AtCg00270 and AtCg00300 and AtCg00550 and AtCg00560 and AtCg00570 and AtCg00580 and AtCg00690 and AtCg00700.
- 2 H2O, water [chloroplast] + 4 H+, proton [chloroplast] + 4 Photon [chloroplast] + 2 Plastoquinone-9 [chloroplast] + 0.0101535 prot_G00236 [chloroplast] + 0.00851752 prot_G00247 [chloroplast] + 0.0043989 prot_G00294 [chloroplast] + 0.00585607 prot_G00357 [chloroplast] + 0.00411388 prot_G00602 [chloroplast] + 0.00354605 prot_G00645 [chloroplast] + 0.00334461 prot_G00899 [chloroplast] + 0.0105954 prot_G00948 [chloroplast] + 0.00747528 prot_G01087 [chloroplast] + 0.0170967 prot_G01637 [chloroplast] + 0.0118793 prot_G01662 [chloroplast] + 0.0033811 prot_G01701 [chloroplast] + 0.0266649 prot_G01722 [chloroplast] + 0.0144323 prot_P56761 [chloroplast] + 0.00342562 prot_P56779 [chloroplast] + 0.00150243 prot_P56781 [chloroplast] + 0.0025454 prot_P56782 [chloroplast] + 0.00239724 prot_P56790 [chloroplast] + 0.00163125 prot_P60129 [chloroplast] + 0.00139477 prot_P61839 [chloroplast] + 0.00161446 prot_P62095 [chloroplast] + 0.00152104 prot_P62100 [chloroplast] + 0.00138054 prot_P62109 [chloroplast] + 0.00172321 prot_P62113 [chloroplast] -> O2, oxygen [chloroplast] + 4 H+, proton [thylakoidLumen] + 2 Plastoquinol-9 [chloroplast]. photosystem II (EC 1.10.3.9), encoded by ATSah_0_CG10150 and ATSah_0_CG10620 and ATSah_0_CG10890 and ATSah_0_CG10980 and ATSah_0_1G15510 and ATSah_0_1G42560 and ATSah_0_1G60130 and ATSah_0_1G70900 and ATSah_0_2G15380 and ATSah_0_2G30860 and ATSah_0_3G30240 and ATSah_0_3G46130 and ATSah_0_4G14820 and AtCg00070 and AtCg00080 and AtCg00220 and AtCg00270 and AtCg00300 and AtCg00550 and AtCg00560 and AtCg00570 and AtCg00580 and AtCg00690 and AtCg00700.
- 2 H2O, water [chloroplast] + 4 H+, proton [chloroplast] + 4 Photon [chloroplast] + 2 Plastoquinone-9 [chloroplast] + 0.0101535 prot_G00236 [chloroplast] + 0.00851752 prot_G00247 [chloroplast] + 0.0043989 prot_G00294 [chloroplast] + 0.00585607 prot_G00357 [chloroplast] + 0.00411388 prot_G00602 [chloroplast] + 0.00354605 prot_G00645 [chloroplast] + 0.00334461 prot_G00899 [chloroplast] + 0.0105954 prot_G00948 [chloroplast] + 0.00747528 prot_G01087 [chloroplast] + 0.0033811 prot_G01591 [chloroplast] + 0.0118793 prot_G01662 [chloroplast] + 0.0170967 prot_G01712 [chloroplast] + 0.0266649 prot_G01722 [chloroplast] + 0.0144323 prot_P56761 [chloroplast] + 0.00342562 prot_P56779 [chloroplast] + 0.00150243 prot_P56781 [chloroplast] + 0.0025454 prot_P56782 [chloroplast] + 0.00239724 prot_P56790 [chloroplast] + 0.00163125 prot_P60129 [chloroplast] + 0.00139477 prot_P61839 [chloroplast] + 0.00161446 prot_P62095 [chloroplast] + 0.00152104 prot_P62100 [chloroplast] + 0.00138054 prot_P62109 [chloroplast] + 0.00172321 prot_P62113 [chloroplast] -> O2, oxygen [chloroplast] + 4 H+, proton [thylakoidLumen] + 2 Plastoquinol-9 [chloroplast]. photosystem II (EC 1.10.3.9), encoded by ATSah_0_CG10150 and ATSah_0_CG10620 and ATSah_0_CG10880 and ATSah_0_CG10990 and ATSah_0_1G15510 and ATSah_0_1G42560 and ATSah_0_1G60130 and ATSah_0_1G70900 and ATSah_0_2G15380 and ATSah_0_2G30860 and ATSah_0_3G30240 and ATSah_0_3G46130 and ATSah_0_4G14820 and AtCg00070 and AtCg00080 and AtCg00220 and AtCg00270 and AtCg00300 and AtCg00550 and AtCg00560 and AtCg00570 and AtCg00580 and AtCg00690 and AtCg00700.
- 2 H2O, water [chloroplast] + 4 H+, proton [chloroplast] + 4 Photon [chloroplast] + 2 Plastoquinone-9 [chloroplast] + 0.0101535 prot_G00236 [chloroplast] + 0.00851752 prot_G00247 [chloroplast] + 0.0043989 prot_G00294 [chloroplast] + 0.00585607 prot_G00357 [chloroplast] + 0.00411388 prot_G00602 [chloroplast] + 0.00354605 prot_G00645 [chloroplast] + 0.00334461 prot_G00899 [chloroplast] + 0.0105954 prot_G00948 [chloroplast] + 0.00747528 prot_G01087 [chloroplast] + 0.0170967 prot_G01606 [chloroplast] + 0.0033811 prot_G01701 [chloroplast] + 0.0118793 prot_G01704 [chloroplast] + 0.0266649 prot_G01722 [chloroplast] + 0.0144323 prot_P56761 [chloroplast] + 0.00342562 prot_P56779 [chloroplast] + 0.00150243 prot_P56781 [chloroplast] + 0.0025454 prot_P56782 [chloroplast] + 0.00239724 prot_P56790 [chloroplast] + 0.00163125 prot_P60129 [chloroplast] + 0.00139477 prot_P61839 [chloroplast] + 0.00161446 prot_P62095 [chloroplast] + 0.00152104 prot_P62100 [chloroplast] + 0.00138054 prot_P62109 [chloroplast] + 0.00172321 prot_P62113 [chloroplast] -> O2, oxygen [chloroplast] + 4 H+, proton [thylakoidLumen] + 2 Plastoquinol-9 [chloroplast]. photosystem II (EC 1.10.3.9), encoded by ATSah_0_CG10040 and ATSah_0_CG10620 and ATSah_0_CG10890 and ATSah_0_CG11090 and ATSah_0_1G15510 and ATSah_0_1G42560 and ATSah_0_1G60130 and ATSah_0_1G70900 and ATSah_0_2G15380 and ATSah_0_2G30860 and ATSah_0_3G30240 and ATSah_0_3G46130 and ATSah_0_4G14820 and AtCg00070 and AtCg00080 and AtCg00220 and AtCg00270 and AtCg00300 and AtCg00550 and AtCg00560 and AtCg00570 and AtCg00580 and AtCg00690 and AtCg00700.
- 2 H2O, water [chloroplast] + 4 H+, proton [chloroplast] + 4 Photon [chloroplast] + 2 Plastoquinone-9 [chloroplast] + 0.0101535 prot_G00236 [chloroplast] + 0.00851752 prot_G00247 [chloroplast] + 0.0043989 prot_G00294 [chloroplast] + 0.00585607 prot_G00357 [chloroplast] + 0.00411388 prot_G00602 [chloroplast] + 0.00354605 prot_G00645 [chloroplast] + 0.00334461 prot_G00899 [chloroplast] + 0.00721216 prot_G00996 [chloroplast] + 0.0106338 prot_G01424 [chloroplast] + 0.0033811 prot_G01673 [chloroplast] + 0.0118793 prot_G01693 [chloroplast] + 0.0170967 prot_G01712 [chloroplast] + 0.0266649 prot_G01748 [chloroplast] + 0.0144323 prot_P56761 [chloroplast] + 0.00342562 prot_P56779 [chloroplast] + 0.00150243 prot_P56781 [chloroplast] + 0.0025454 prot_P56782 [chloroplast] + 0.00239724 prot_P56790 [chloroplast] + 0.00163125 prot_P60129 [chloroplast] + 0.00139477 prot_P61839 [chloroplast] + 0.00161446 prot_P62095 [chloroplast] + 0.00152104 prot_P62100 [chloroplast] + 0.00138054 prot_P62109 [chloroplast] + 0.00172321 prot_P62113 [chloroplast] -> O2, oxygen [chloroplast] + 4 H+, proton [thylakoidLumen] + 2 Plastoquinol-9 [chloroplast]. photosystem II (EC 1.10.3.9), encoded by ATSah_0_CG10210 and ATSah_0_CG10880 and ATSah_0_CG11100 and ATSah_0_CG11420 and ATSah_0_1G15510 and ATSah_0_1G42560 and ATSah_0_1G60130 and ATSah_0_1G70900 and ATSah_0_2G15380 and ATSah_0_2G30860 and ATSah_0_3G30240 and ATSah_0_4G29200 and ATSah_0_5G64760 and AtCg00070 and AtCg00080 and AtCg00220 and AtCg00270 and AtCg00300 and AtCg00550 and AtCg00560 and AtCg00570 and AtCg00580 and AtCg00690 and AtCg00700.